# Cardiolipin Biosynthesis CL(i-12:0/i-18:0/i-24:0/a-15:0)[rac] (PW481337)

Organism: Homo sapiens
Category: Metabolic

## Summary
Cardiolipin (CL) is an important component of the inner mitochondrial membrane where it constitutes about 20% of the total lipid composition. It is essential for the optimal function of numerous enzymes that are involved in mitochondrial energy metabolism (Wikipedia). Cardiolipin biosynthesis occurs mainly in the mitochondria, but there also exists an alternative synthesis route for CDP-diacylglycerol that takes place in the endoplasmic reticulum. This second route may supplement this pathway. All membrane-localized enzymes are coloured dark green in the image. First, dihydroxyacetone phosphate (or glycerone phosphate) from glycolysis is used by the cytosolic enzyme glycerol-3-phosphate dehydrogenase [NAD(+)] to synthesize sn-glycerol 3-phosphate. Second, the mitochondrial outer membrane enzyme glycerol-3-phosphate acyltransferase esterifies an acyl-group to the sn-1 position of sn-glycerol 3-phosphate to form 1-acyl-sn-glycerol 3-phosphate (lysophosphatidic acid or LPA). Third, the enzyme 1-acyl-sn-glycerol-3-phosphate acyltransferase converts LPA into phosphatidic acid (PA or 1,2-diacyl-sn-glycerol 3-phosphate) by esterifying an acyl-group to the sn-2 position of the glycerol backbone. PA is then transferred to the inner mitochondrial membrane to continue cardiolipin synthesis. Fourth, magnesium-dependent phosphatidate cytidylyltransferase catalyzes the conversion of PA into CDP-diacylglycerol. Fifth, CDP-diacylglycerol--glycerol-3-phosphate 3-phosphatidyltransferase synthesizes phosphatidylglycerophosphate (PGP). Sixth, phosphatidylglycerophosphatase and protein-tyrosine phosphatase dephosphorylates PGP to form phosphatidylglycerol (PG). Last, cardiolipin synthase catalyzes the synthesis of cardiolipin by transferring a phosphatidyl group from a second CDP-diacylglycerol to PG. It requires a divalent metal cation cofactor.

## Reactions among these elements
1. Dihydroxyacetone phosphate + NADH => Glycerol 3-phosphate + NAD; catalyst: Glycerol-3-phosphate dehydrogenase [NAD(+)], cytoplasmic (GPD1)
2. Isododecanoyl-CoA + Glycerol 3-phosphate => Coenzyme A + LysoPA(i-12:0/0:0); catalyst: Glycerol-3-phosphate acyltransferase (GPAM)
3. LysoPA(i-12:0/0:0) + Isooctadecanoyl-CoA => PA(i-12:0/i-18:0) + Coenzyme A; catalyst: 1-Acyl-sn-glycerol-3-phosphate acyltransferase epsilon (AGPAT5)
4. Cytidine triphosphate + PA(i-12:0/i-18:0) => Pyrophosphate + CDP-DG(i-12:0/i-18:0); catalyst: Phosphatidate cytidylyltransferase 2 (CDS2)
5. CDP-DG(i-12:0/i-18:0) + Glycerol 3-phosphate => PGP(i-12:0/i-18:0) + Cytidine monophosphate; catalyst: CDP-diacylglycerol--glycerol-3-phosphate 3-phosphatidyltransferase, mitochondrial (PGS1)

## Proteins
Glycerol-3-phosphate dehydrogenase [NAD(+)], cytoplasmic (GPD1, P21695); 1-Acyl-sn-glycerol-3-phosphate acyltransferase epsilon (AGPAT5, Q9NUQ2); Phosphatidate cytidylyltransferase 2 (CDS2, O95674); CDP-diacylglycerol--glycerol-3-phosphate 3-phosphatidyltransferase, mitochondrial (PGS1, Q32NB8); Phosphatidylglycerophosphatase and protein-tyrosine phosphatase 1 (PTPMT1, Q8WUK0); Cardiolipin synthase (CRLS1, Q9UJA2); Glycerol-3-phosphate acyltransferase

## Genes in the diagram
GPAM

## Metabolites
CDP-DG(i-12:0/i-18:0); CDP-DG(i-24:0/a-15:0); Coenzyme A; Cytidine monophosphate; Cytidine triphosphate; Dihydroxyacetone phosphate; Glycerol 3-phosphate; Hydrogen Ion; Isododecanoyl-CoA; Isooctadecanoyl-CoA; LysoPA(i-12:0/0:0); NAD; NADH; PA(i-12:0/i-18:0); PG(16:0/16:0); PGP(i-12:0/i-18:0); Phosphate; Pyrophosphate; Water

## References
PMID 16678169, PMID 21173190, PMID 22409430, PMID 16460752